One subsystem of eh1_transposed_filled_constrained (YahyaFarooqi/AntiGEM), a genome-scale metabolic model of Bacillus subtilis subsp. subtilis str. 168: 7 reactions and 9 genes.
The model file names no subsystems; reactions are grouped by the subsystem or pathway that their identifiers have in BiGG, VMH, KEGG or MetaCyc, so a group may be only a fragment of its pathway.

1. B-ketoacyl synthetase (Iso-C14:0), EC 2.3.1.41
   14 H+ + Isobutyryl-CoA + 5 Malonyl CoA + 10 Nicotinamide adenine dinucleotide phosphate - reduced → 5 CO2 + 6 Coenzyme A + Fatty acid (Iso-C14:0) + 4 H2O + 10 Nicotinamide adenine dinucleotide phosphate  (cytosol)
   Genes: (fabD [BSU15900] and fabF [BSU11340] and fabG [BSU15910] and fabHA [BSU11330] and fabI [BSU11720] and ycsD [BSU04030]) or (fabD [BSU15900] and fabF [BSU11340] and fabG [BSU15910] and fabHB [BSU10170] and fabL [BSU08650] and fabZ [BSU36370])

2. B-ketoacyl synthetase (octadecanoate), EC 2.3.1.41
   Acetyl-CoA + 23 H+ + 8 Malonyl CoA + 16 Nicotinamide adenine dinucleotide phosphate - reduced → 8 CO2 + 9 Coenzyme A + 7 H2O + 16 Nicotinamide adenine dinucleotide phosphate + Octadecanoate (n-C18:0)  (cytosol)
   Genes: (fabD [BSU15900] and fabF [BSU11340] and fabG [BSU15910] and fabHA [BSU11330] and fabI [BSU11720] and ycsD [BSU04030]) or (fabD [BSU15900] and fabF [BSU11340] and fabG [BSU15910] and fabHB [BSU10170] and fabL [BSU08650] and fabZ [BSU36370])

3. B-ketoacyl synthetase (Iso-C15:0), EC 2.3.1.41
   14 H+ + Isovaleryl-CoA + 5 Malonyl CoA + 10 Nicotinamide adenine dinucleotide phosphate - reduced → 5 CO2 + 6 Coenzyme A + Fatty acid (Iso-C15:0) + 4 H2O + 10 Nicotinamide adenine dinucleotide phosphate  (cytosol)
   Genes: (fabD [BSU15900] and fabF [BSU11340] and fabG [BSU15910] and fabHB [BSU10170] and fabL [BSU08650] and fabZ [BSU36370]) or (fabD [BSU15900] and fabF [BSU11340] and fabG [BSU15910] and fabHA [BSU11330] and fabI [BSU11720] and ycsD [BSU04030])

4. B-ketoacyl synthetase (Anteiso-C15:0), EC 2.3.1.41
   2-Methylbutanoyl-CoA + 14 H+ + 5 Malonyl CoA + 10 Nicotinamide adenine dinucleotide phosphate - reduced → 5 CO2 + 6 Coenzyme A + Fatty acid (Anteiso-C15:0) + 4 H2O + 10 Nicotinamide adenine dinucleotide phosphate  (cytosol)
   Genes: (fabD [BSU15900] and fabF [BSU11340] and fabG [BSU15910] and fabHA [BSU11330] and fabI [BSU11720] and ycsD [BSU04030]) or (fabD [BSU15900] and fabF [BSU11340] and fabG [BSU15910] and fabHB [BSU10170] and fabL [BSU08650] and fabZ [BSU36370])

5. B-ketoacyl synthetase (Iso-C16:0), EC 2.3.1.41
   17 H+ + Isobutyryl-CoA + 6 Malonyl CoA + 12 Nicotinamide adenine dinucleotide phosphate - reduced → 6 CO2 + 7 Coenzyme A + Fatty acid (iso-C16:0) + 5 H2O + 12 Nicotinamide adenine dinucleotide phosphate  (cytosol)
   Genes: (fabD [BSU15900] and fabF [BSU11340] and fabG [BSU15910] and fabHA [BSU11330] and fabI [BSU11720] and ycsD [BSU04030]) or (fabD [BSU15900] and fabF [BSU11340] and fabG [BSU15910] and fabHB [BSU10170] and fabL [BSU08650] and fabZ [BSU36370])

6. B-ketoacyl synthetase (Iso-C17:0), EC 2.3.1.41
   17 H+ + Isovaleryl-CoA + 6 Malonyl CoA + 12 Nicotinamide adenine dinucleotide phosphate - reduced → 6 CO2 + 7 Coenzyme A + Fatty acid (Iso-C17:0) + 5 H2O + 12 Nicotinamide adenine dinucleotide phosphate  (cytosol)
   Genes: (fabD [BSU15900] and fabF [BSU11340] and fabG [BSU15910] and fabHA [BSU11330] and fabI [BSU11720] and ycsD [BSU04030]) or (fabD [BSU15900] and fabF [BSU11340] and fabG [BSU15910] and fabHB [BSU10170] and fabL [BSU08650] and fabZ [BSU36370])

7. B-ketoacyl synthetase (Anteiso-C17:0), EC 2.3.1.41
   2-Methylbutanoyl-CoA + 17 H+ + 6 Malonyl CoA + 12 Nicotinamide adenine dinucleotide phosphate - reduced → 6 CO2 + 7 Coenzyme A + Fatty acid (Anteiso-C17:0) + 5 H2O + 12 Nicotinamide adenine dinucleotide phosphate  (cytosol)
   Genes: (fabD [BSU15900] and fabF [BSU11340] and fabG [BSU15910] and fabI [BSU11720] and ycsD [BSU04030]) or (fabD [BSU15900] and fabF [BSU11340] and fabG [BSU15910] and fabHB [BSU10170] and fabL [BSU08650] and fabZ [BSU36370])

Subsystem: Fatty acid synthesis